One carbon pool by folate in Chlamydia pneumoniae TW-183
Subsystem of 182082.4 (emmamglass/ProbioticsAndWomensHealth), a genome-scale metabolic model of Chlamydia pneumoniae TW-183. It holds 10 reactions and 5 genes.
The model file names no subsystems; reactions are grouped by the subsystem or pathway that their identifiers have in BiGG, VMH, KEGG or MetaCyc, so a group may be only a fragment of its pathway.
Identifiers like eat:EAT1b_2867 are KEGG genes, often of other species, which seem to stand in for this genome's matching genes.

1. 10-Formyltetrahydrofolate:L-methionyl-tRNA N-formyltransferase (rxn30128_c), EC 2.1.2.9
   10-Formyltetrahydrofolate + L-Methionyl-tRNA ⇌ N-Formylmethionyl-tRNA + H+ + Tetrahydrofolate  (cytosol)
   Genes: eat:EAT1b_2867 or cpn:CPn0649

2. 5,6,7,8-Tetrahydrofolate:Nadp+ Oxidoreductase (rxn12649_c), EC 1.5.1.3
   Folate + 2 NADPH + 2 H+ ⇌ 2 NADP + Tetrahydrofolate  (cytosol)
   Genes: cpn:CPn0759

3. 5,6,7,8-tetrahydrofolate:NADP+ oxidoreductase (rxn30104_c), EC 1.5.1.3
   NADP + Tetrahydrofolate ⇌ NADPH + H+ + Dihydrofolate  (cytosol)
   Genes: cpn:CPn0759

4. Dihydrofolate:NAD+ oxidoreductase (rxn01601_c), EC 1.5.1.3
   NAD + Dihydrofolate ⇌ NADH + H+ + Folate  (cytosol)
   Genes: cpn:CPn0759

5. 5,6,7,8-Tetrahydrofolate:NAD+ oxidoreductase (rxn14120_c), EC 1.5.1.3
   2 NAD + Tetrahydrofolate ⇌ 2 NADH + 2 H+ + Folate  (cytosol)
   Genes: cpn:CPn0759

6. Dihydrofolate:NADP+ oxidoreductase (rxn01602_c), EC 1.5.1.3
   NADP + Dihydrofolate ⇌ NADPH + H+ + Folate  (cytosol)
   Genes: cpn:CPn0759

7. 5,6,7,8-Tetrahydrofolate:NAD+ oxidoreductase (rxn32434_c), EC 1.5.1.3
   NADH + H+ + Dihydrofolate ⇌ NAD + Tetrahydrofolate  (cytosol)
   Genes: cpn:CPn0759

8. Methenyltetrahydrofolate Cyclohydrolase (rxn35246_c), EC 3.5.4.9
   H+ + 10-Formyltetrahydrofolate ⇌ 5-10-Methenyltetrahydrofolate + H2O  (cytosol)
   Genes: cpn:CPn0335

9. Methylenetetrahydrofolate Dehydrogenase (Nadp+) (rxn32777_c), EC 1.5.1.5
   NADPH + 5-10-Methenyltetrahydrofolate ⇌ NADP + 5-10-Methylenetetrahydrofolate  (cytosol)
   Genes: cpn:CPn0335

10. 5-Formyltetrahydrofolate Cyclo-Ligase (rxn32228_c), EC 6.3.3.2
   5-Formyltetrahydrofolate + ATP → ADP + Phosphate + 5-10-Methenyltetrahydrofolate  (cytosol)
   Genes: cpn:CPn0763